One subsystem of 79604.0 (lanl/friendlyNets), a genome-scale metabolic model of Denitrobacterium detoxificans: 106 reactions and 75 genes.
The model file names no subsystems; reactions are grouped by the subsystem or pathway that their identifiers have in BiGG, VMH, KEGG or MetaCyc, so a group may be only a fragment of its pathway.

reaction | equation | compartment | EC | gene rule | PMID
hydrogenase (ubiquinone-8: 2 protons) (periplasm) | H2 [cytosol] + Ubiquinone-8 [cytosol] + 2 H+ [cytosol] → 2 H+ [extracellular space] + Ubiquinol-8 [cytosol] | several | 1.18.99.1 | WP_066660631.1 | -
L-methionine R-oxide transport via ABC system | L-methionine R-oxide [extracellular space] + H2O [cytosol] + ATP [cytosol] → L-methionine R-oxide [cytosol] + ADP [cytosol] + Phosphate [cytosol] + H+ [cytosol] | several | - | (WP_066663174.1 or WP_066664268.1) and (WP_066663177.1 or WP_066664274.1) | -
Lead (Pb+2) ABC transporter | Pb [cytosol] + H2O [cytosol] + ATP [cytosol] → Pb [extracellular space] + ADP [cytosol] + Phosphate [cytosol] + H+ [cytosol] | several | - | WP_143117396.1 or WP_074777276.1 or WP_240480623.1 | -
oligopeptide-transporting ATPase | L-alanylglycine [extracellular space] + H2O [cytosol] + ATP [cytosol] → L-alanylglycine [cytosol] + ADP [cytosol] + Phosphate [cytosol] + H+ [cytosol] | several | 3.6.3.23, 3.A.1.5.- | WP_066665203.1 | -
Dipeptide transport via ABC system (ala-thr) | ala-L-Thr-L [extracellular space] + H2O [cytosol] + ATP [cytosol] → ala-L-Thr-L [cytosol] + ADP [cytosol] + Phosphate [cytosol] + H+ [cytosol] | several | 3.A.1.5.- | WP_066665203.1 | -
phosphate ABC transporter permease protein | PPi [cytosol] + H+ [cytosol] → PPi [extracellular space] + H+ [extracellular space] | several | - | WP_066663524.1 | -
Dipeptide transport via ABC system (ala-glu) | ala-L-glu-L [extracellular space] + H2O [cytosol] + ATP [cytosol] → ala-L-glu-L [cytosol] + ADP [cytosol] + Phosphate [cytosol] + H+ [cytosol] | several | 3.A.1.5.- | WP_066665203.1 | -
salicin transport via PEP:Pyr PTS | Phosphoenolpyruvate [cytosol] + Salicin [extracellular space] ⇌ Pyruvate [cytosol] + Salicin-6P [cytosol] | several | - | WP_066664434.1 | -
D-glucosamine transport via PEP:Pyr PTS | GLUM [extracellular space] + Phosphoenolpyruvate [cytosol] ⇌ D-Glucosamine phosphate [cytosol] + Pyruvate [cytosol] | several | - | WP_066664434.1 | -
D-fructose transport via PEP:Pyr PTS | D-Fructose [extracellular space] + Phosphoenolpyruvate [cytosol] ⇌ D-fructose-1-phosphate [cytosol] + Pyruvate [cytosol] | several | - | WP_066664439.1 or WP_066664439.1 or WP_066664439.1 or WP_066664434.1 | -
mannitol transport via PEP:Pyr PTS | D-Mannitol [extracellular space] + Phosphoenolpyruvate [cytosol] ⇌ D-mannitol-1-phosphate [cytosol] + Pyruvate [cytosol] | several | - | WP_066664434.1 | -
maltose transport via PEP:Pyr PTS | Maltose [extracellular space] + Phosphoenolpyruvate [cytosol] ⇌ maltose-6-phosphate [cytosol] + Pyruvate [cytosol] | several | - | WP_066664434.1 | -
sucrose transport via PEP:Pyr PTS | Sucrose [extracellular space] + Phosphoenolpyruvate [cytosol] ⇌ 6-Phosphosucrose [cytosol] + Pyruvate [cytosol] | several | - | WP_066664434.1 | -
Galactitol transport via PEP:Pyr PTS | Dulcose [extracellular space] + Phosphoenolpyruvate [cytosol] ⇌ Galactitol 1-phosphate [cytosol] + Pyruvate [cytosol] | several | - | WP_066664434.1 | -
N-Acetyl-D-glucosamine transport via PEP:Pyr PTS | N-Acetyl-D-glucosamine [extracellular space] + Phosphoenolpyruvate [cytosol] ⇌ N-Acetyl-D-glucosamine 6-phosphate [cytosol] + Pyruvate [cytosol] | several | - | WP_066664434.1 | -
arbutin transport via PEP:Pyr PTS | Ursin [extracellular space] + Phosphoenolpyruvate [cytosol] ⇌ Arbutin-6P [cytosol] + Pyruvate [cytosol] | several | - | WP_066664434.1 | -
D-sorbitol transport via PEP:Pyr PTS (periplasm) | Sorbitol [extracellular space] + Phosphoenolpyruvate [cytosol] ⇌ Sorbitol 6-phosphate [cytosol] + Pyruvate [cytosol] | several | - | WP_066664434.1 | -
D-mannose transport via PEP:Pyr PTS | D-Mannose [extracellular space] + Phosphoenolpyruvate [cytosol] ⇌ D-mannose-6-phosphate [cytosol] + Pyruvate [cytosol] | several | - | WP_066664434.1 | -
D-glucose transport via PEP:Pyr PTS | D-Glucose [extracellular space] + Phosphoenolpyruvate [cytosol] ⇌ D-glucose-6-phosphate [cytosol] + Pyruvate [cytosol] | several | - | WP_066664434.1 or WP_066664438.1 | -
trehalose transport via PEP:Pyr PTS | TRHL [extracellular space] + Phosphoenolpyruvate [cytosol] ⇌ Trehalose 6-phosphate [cytosol] + Pyruvate [cytosol] | several | - | WP_066664434.1 | -
Na+/Proline-L symporter | L-Proline [extracellular space] + Na+ [extracellular space] ⇌ L-Proline [cytosol] + Na+ [cytosol] | several | - | WP_066660753.1 or WP_066663215.1 | -
Cadmium-translocating P-type ATPase | Cd2+ [cytosol] + H2O [cytosol] + ATP [cytosol] → Cd2+ [extracellular space] + ADP [cytosol] + Phosphate [cytosol] + H+ [cytosol] | several | 3.6.3.3, 3.6.3.46, 3.A.3.-.- | WP_143117396.1 or WP_074777276.1 or WP_240480623.1 | -
Cob(1)alamin transport via ABC system (periplasm) | Cbl [extracellular space] + H2O [cytosol] + ATP [cytosol] → Cbl [cytosol] + ADP [cytosol] + Phosphate [cytosol] + H+ [cytosol] | several | 3.6.3.33 | WP_205630813.1 or WP_082867925.1 | -
Na+/glutamate symport | L-Glutamate [extracellular space] + Na+ [extracellular space] ⇌ L-Glutamate [cytosol] + Na+ [cytosol] | several | - | WP_240480586.1 or WP_066664201.1 or WP_066662757.1 | -
GLUt2 | L-Glutamate [extracellular space] + H+ [extracellular space] ⇌ L-Glutamate [cytosol] + H+ [cytosol] | several | - | WP_240480586.1 or WP_066664201.1 or WP_066662757.1 | -
oligopeptide-transporting ATPase | Cys-Gly [extracellular space] + H2O [cytosol] + ATP [cytosol] → Cys-Gly [cytosol] + ADP [cytosol] + Phosphate [cytosol] + H+ [cytosol] | several | 3.6.3.23, 3.A.1.5.- | WP_066665203.1 | -
Ammonia transport via diffusion | NH3 [extracellular space] ⇌ NH3 [cytosol] | several | - | WP_066663195.1 | -
arginine/ornithine antiporter (periplasm) | L-Arginine [extracellular space] + Ornithine [cytosol] ⇌ Ornithine [extracellular space] + L-Arginine [cytosol] | several | - | WP_066664606.1 or WP_066664090.1 or WP_066660967.1 | -
nickel transport via ABC system | Ni2+ [extracellular space] + H2O [cytosol] + ATP [cytosol] → Ni2+ [cytosol] + ADP [cytosol] + Phosphate [cytosol] + H+ [cytosol] | several | 3.6.3.24, 7.2.2.i | WP_066664126.1 or WP_082867960.1 or WP_205630827.1 or WP_240480577.1 | -
potassium irreversible transport via proton symporter | K+ [extracellular space] + H+ [extracellular space] ⇌ K+ [cytosol] + H+ [cytosol] | several | 2.A.37.-.- | WP_066659875.1 or WP_066660025.1 or WP_066660021.1 | -
oligopeptide-transporting ATPase | Gly-Met [extracellular space] + H2O [cytosol] + ATP [cytosol] → Gly-Met [cytosol] + ADP [cytosol] + Phosphate [cytosol] + H+ [cytosol] | several | 3.6.3.23, 3.A.1.5.- | WP_066665203.1 | -
phosphate-transporting ATPase | Phosphate [extracellular space] + H2O [cytosol] + ATP [cytosol] → ADP [cytosol] + 2 Phosphate [cytosol] + H+ [cytosol] | several | 3.6.3.27, 3.A.1.7.-, 7.3.2.1 | WP_066661274.1 or WP_169815814.1 or WP_066660125.1 or WP_143117295.1 | -
nonpolar-amino-acid-transporting ATPase | L-Methionine [extracellular space] + H2O [cytosol] + ATP [cytosol] → L-Methionine [cytosol] + ADP [cytosol] + Phosphate [cytosol] + H+ [cytosol] | several | 3.6.3.22 | WP_066663172.1 or WP_066664271.1 or ((WP_066663174.1 or WP_066664268.1) and (WP_066663177.1 or WP_066664274.1)) | -
cytochrome oxidase bo3 (ubiquinol-8: 2.5 protons) | 0.5 O2 [cytosol] + 2.5 H+ [cytosol] + Ubiquinol-8 [cytosol] → H2O [cytosol] + 2.5 H+ [extracellular space] + Ubiquinone-8 [cytosol] | several | - | WP_066660633.1 and WP_066660631.1 | -
zinc transport via ABC system | Zn2+ [extracellular space] + H2O [cytosol] + ATP [cytosol] → Zn2+ [cytosol] + ADP [cytosol] + Phosphate [cytosol] + H+ [cytosol] | several | 3.A.1.15.-, 7.2.2.s | WP_066665223.1 or WP_240480582.1 or WP_066664353.1 | -
oligopeptide-transporting ATPase | ala-L-asp-L [extracellular space] + H2O [cytosol] + ATP [cytosol] → ala-L-asp-L [cytosol] + ADP [cytosol] + Phosphate [cytosol] + H+ [cytosol] | several | 3.6.3.23, 3.A.1.5.- | WP_066665203.1 | -
Gly-Phe ABC transporters | Gly-Phe [extracellular space] + H2O [cytosol] + ATP [cytosol] → ADP [cytosol] + Phosphate [cytosol] + H+ [cytosol] + Gly-Phe [cytosol] | several | 3.A.1.5.- | WP_066665203.1 | -
Pantothenate sodium symporter (periplasm) | PAN [extracellular space] + Na+ [extracellular space] ⇌ PAN [cytosol] + Na+ [cytosol] | several | - | WP_066663906.1 | -
D-methionine transport via ABC system | D-Methionine [extracellular space] + H2O [cytosol] + ATP [cytosol] → D-Methionine [cytosol] + ADP [cytosol] + Phosphate [cytosol] + H+ [cytosol] | several | 7.4.2.j | (WP_066663174.1 or WP_066664268.1) and (WP_066663177.1 or WP_066664274.1) | -
Aspartate-H+ symport | L-Aspartate [extracellular space] + H+ [extracellular space] ⇌ L-Aspartate [cytosol] + H+ [cytosol] | several | - | WP_240480586.1 or WP_066664201.1 or WP_066662757.1 | -
L-alanine transport in via proton symport | L-Alanine [extracellular space] + H+ [extracellular space] ⇌ L-Alanine [cytosol] + H+ [cytosol] | several | - | WP_082867862.1 | -
Alanine-Sodium symporter | L-Alanine [extracellular space] + Na+ [extracellular space] ⇌ L-Alanine [cytosol] + Na+ [cytosol] | several | - | WP_082867862.1 | -
Gly-Cys ABC transporters | Gly-Cys [extracellular space] + H2O [cytosol] + ATP [cytosol] → ADP [cytosol] + Phosphate [cytosol] + H+ [cytosol] + Gly-Cys [cytosol] | several | 3.A.1.5.- | WP_066665203.1 | -
oligopeptide-transporting ATPase | Gly-Gln [extracellular space] + H2O [cytosol] + ATP [cytosol] → ADP [cytosol] + Phosphate [cytosol] + H+ [cytosol] + Gly-Gln [cytosol] | several | 3.6.3.23, 3.A.1.5.- | WP_066665203.1 | -
riboflavin transport in via proton symport | Riboflavin [extracellular space] + H+ [extracellular space] ⇌ H+ [cytosol] + Riboflavin [cytosol] | several | - | WP_066660375.1 | -
Heme transport via ABC system | Heme [extracellular space] + H2O [cytosol] + ATP [cytosol] → Heme [cytosol] + ADP [cytosol] + Phosphate [cytosol] + H+ [cytosol] | several | - | WP_066661153.1 or WP_066661151.1 or WP_066661155.1 | -
D-alanine transport via proton symport | D-Alanine [extracellular space] + H+ [extracellular space] ⇌ H+ [cytosol] + D-Alanine [cytosol] | several | 2.A.3.1.- | WP_082867862.1 | -
glycine transport in via sodium symport (periplasm) | Glycine [extracellular space] + Na+ [extracellular space] ⇌ Glycine [cytosol] + Na+ [cytosol] | several | - | WP_066664133.1 | -
K(+)-importing ATPase | H2O [cytosol] + ATP [cytosol] + K+ [extracellular space] → ADP [cytosol] + Phosphate [cytosol] + H+ [cytosol] + K+ [cytosol] | several | 3.6.3.10, 3.6.3.12, 7.2.2.d | WP_066663699.1 | -
iron (II) transport via diffusion (extracellular to periplasm) | Fe2+ [cytosol] ⇌ Fe2+ [extracellular space] | several | - | WP_066660328.1 | -
L-lactate reversible transport via proton symport | L-Lactate [extracellular space] + H+ [extracellular space] ⇌ H+ [cytosol] + L-Lactate [cytosol] | several | - | WP_066661007.1 | -
Inorganic phosphate transporter | Phosphate [cytosol] + H+ [cytosol] → Phosphate [extracellular space] + H+ [extracellular space] | several | 2.A.20.-.- | WP_066663524.1 | -
formate transport in via proton symport | Formate [extracellular space] + H+ [extracellular space] ⇌ Formate [cytosol] + H+ [cytosol] | several | - | WP_066659990.1 | -
formate dehydrogenase (quinone-8: 2 protons) | Formate [cytosol] + 3 H+ [cytosol] + Ubiquinone-8 [cytosol] → CO2 [cytosol] + 2 H+ [extracellular space] + Ubiquinol-8 [cytosol] | several | 1.2.2.1 | WP_066661013.1 and (WP_066661011.1 or WP_066661009.1) and (WP_066659955.1 or WP_240480646.1) | -
Gly-Try ABC transporters | Gly-Tyr [extracellular space] + H2O [cytosol] + ATP [cytosol] → ADP [cytosol] + Phosphate [cytosol] + H+ [cytosol] + Gly-Tyr [cytosol] | several | 3.A.1.5.- | WP_066665203.1 | -
Proton sodium antiport | H+ [cytosol] + Na+ [extracellular space] ⇌ H+ [extracellular space] + Na+ [cytosol] | several | - | WP_066661699.1 or WP_066660354.1 or WP_066661699.1 or WP_066660354.1 | -
manganese transport in via proton symport | Mn2+ [extracellular space] + H+ [extracellular space] → Mn2+ [cytosol] + H+ [cytosol] | several | 2.A.55.-.- | WP_066663405.1 | -
cobalt (Co+2) transport via diffusion (extracellular to periplasm) | Co2+ [cytosol] ⇌ Co2+ [extracellular space] | several | - | WP_066660124.1 | -
Nitrate reductase (Ubiquinol-8) (periplasm) | Nitrate [cytosol] + 2 H+ [cytosol] + Ubiquinol-8 [cytosol] → H2O [cytosol] + 2 H+ [extracellular space] + Nitrite [cytosol] + Ubiquinone-8 [cytosol] | several | 1.7.99.4 | (WP_066663852.1 or WP_066663459.1 or WP_066663057.1 or WP_240480580.1 or WP_066664552.1) and WP_066664253.1 | -
Nitrate reductase cytochrome-c type (2 protons translocated) | Cytochrome-C-red [cytosol] + 3 H+ [extracellular space] + Nitrate [cytosol] ⇌ Cytochrome-C-ox [cytosol] + H2O [cytosol] + Nitrite [cytosol] | several | - | WP_066663852.1 or WP_066663459.1 or WP_066663057.1 or WP_240480580.1 or WP_066664552.1 or WP_066664250.1 or WP_066664253.1 | -
L-methionine S-oxide transport via ABC system | L-Methionine S-oxide [extracellular space] + H2O [cytosol] + ATP [cytosol] → L-Methionine S-oxide [cytosol] + ADP [cytosol] + Phosphate [cytosol] + H+ [cytosol] | several | - | (WP_066663174.1 or WP_066664268.1) and (WP_066663177.1 or WP_066664274.1) | -
Mercury (Hg+2) ABC transporter (periplasm) | Hg2+ [cytosol] + H2O [cytosol] + ATP [cytosol] → Hg2+ [extracellular space] + ADP [cytosol] + Phosphate [cytosol] + H+ [cytosol] | several | - | WP_143117396.1 or WP_074777276.1 or WP_240480623.1 | -
oligopeptide-transporting ATPase | Ala-Leu [extracellular space] + H2O [cytosol] + ATP [cytosol] → ADP [cytosol] + Phosphate [cytosol] + H+ [cytosol] + Ala-Leu [cytosol] | several | 3.6.3.23, 3.A.1.5.- | WP_066665203.1 | -
oligopeptide-transporting ATPase | gly-asp-L [extracellular space] + H2O [cytosol] + ATP [cytosol] → ADP [cytosol] + Phosphate [cytosol] + H+ [cytosol] + gly-asp-L [cytosol] | several | 3.6.3.23 | WP_066665203.1 | -
cytochrome oxidase bd (menaquinol-8: 2 protons) (periplasm) | 0.5 O2 [cytosol] + 2 H+ [cytosol] + Menaquinol 8 [cytosol] → H2O [cytosol] + 2 H+ [extracellular space] + Menaquinone 8 [cytosol] | several | - | WP_066660631.1 or WP_066660633.1 | -
Dipeptide transport via ABC system (gly-pro-L) | gly-pro-L [extracellular space] + H2O [cytosol] + ATP [cytosol] → ADP [cytosol] + Phosphate [cytosol] + H+ [cytosol] + gly-pro-L [cytosol] | several | 3.A.1.5.- | WP_066665203.1 | -
Gly-Leu ABC transporters | Gly-Leu [extracellular space] + H2O [cytosol] + ATP [cytosol] → ADP [cytosol] + Phosphate [cytosol] + H+ [cytosol] + Gly-Leu [cytosol] | several | 3.A.1.5.- | WP_066665203.1 | -
Biotin ABC transporter | BIOT [extracellular space] + H2O [cytosol] + ATP [cytosol] → ADP [cytosol] + Phosphate [cytosol] + H+ [cytosol] + BIOT [cytosol] | several | - | WP_066660536.1 or WP_066664574.1 | -
potassium transport out via proton antiport | H+ [extracellular space] + K+ [cytosol] ⇌ H+ [cytosol] + K+ [extracellular space] | several | 2.A.37.-.- | WP_066663702.1 | -
Vitamin ABC transport | Vitamin B12 [extracellular space] + H2O [cytosol] + ATP [cytosol] → Vitamin B12 [cytosol] + ADP [cytosol] + Phosphate [cytosol] + H+ [cytosol] | several | - | WP_205630813.1 or WP_082867925.1 | -
Dipeptide transport via ABC system (gly-glu) | gly-glu-L [extracellular space] + H2O [cytosol] + ATP [cytosol] → ADP [cytosol] + Phosphate [cytosol] + H+ [cytosol] + gly-glu-L [cytosol] | several | - | WP_066665203.1 | -
oligopeptide-transporting ATPase | Ala-Gln [extracellular space] + H2O [cytosol] + ATP [cytosol] → ADP [cytosol] + Phosphate [cytosol] + H+ [cytosol] + Ala-Gln [cytosol] | several | 3.6.3.23, 3.A.1.5.- | WP_066665203.1 | -
Uracil permease | Uracil [extracellular space] + H+ [extracellular space] ⇌ H+ [cytosol] + Uracil [cytosol] | several | 2.A.40.-.- | WP_066660785.1 | -
Dipeptide transport via ABC system (met-ala) | met-L-ala-L [extracellular space] + H2O [cytosol] + ATP [cytosol] → ADP [cytosol] + Phosphate [cytosol] + H+ [cytosol] + met-L-ala-L [cytosol] | several | 3.A.1.5.- | WP_066665203.1 | -
Dipeptide transport via ABC system (gly-asn) | gly-asn-L [extracellular space] + H2O [cytosol] + ATP [cytosol] → gly-asn-L [cytosol] + ADP [cytosol] + Phosphate [cytosol] + H+ [cytosol] | several | 3.A.1.5.- | WP_066665203.1 | -
oligopeptide-transporting ATPase | Ala-His [extracellular space] + H2O [cytosol] + ATP [cytosol] → ADP [cytosol] + Phosphate [cytosol] + H+ [cytosol] + Ala-His [cytosol] | several | 3.6.3.23, 3.A.1.5.- | WP_066665203.1 | -
thiamine transport via ABC system | Thiamin [extracellular space] + H2O [cytosol] + ATP [cytosol] → ADP [cytosol] + Phosphate [cytosol] + H+ [cytosol] + Thiamin [cytosol] | several | 7.6.2.p | WP_066661441.1 or WP_177168525.1 | -
Adenosylcobalamin transport via ABC system (periplasm) | Calomide [extracellular space] + H2O [cytosol] + ATP [cytosol] → Calomide [cytosol] + ADP [cytosol] + Phosphate [cytosol] + H+ [cytosol] | several | 3.6.3.33 | WP_205630813.1 or WP_082867925.1 | -
D-alanyl-D-alanine (DalaDala) transport via ABC system (periplasm) | Ala-Ala [extracellular space] + H2O [cytosol] + ATP [cytosol] → ADP [cytosol] + Phosphate [cytosol] + H+ [cytosol] + Ala-Ala [cytosol] | several | 3.6.3.23 | WP_066665203.1 | -
H2Ot5 | H2O [cytosol] → H2O [extracellular space] | several | - | - | -
ATP phosphohydrolase (ferric-ion-transporting) | fe3 [extracellular space] + H2O [cytosol] + ATP [cytosol] → fe3 [cytosol] + ADP [cytosol] + Phosphate [cytosol] + H+ [cytosol] | several | 3.6.3.30, 7.2.2.e | - | -
O2 transport via diffusion | O2 [extracellular space] ⇌ O2 [cytosol] | several | - | - | -
CO2 transporter via diffusion | CO2 [extracellular space] ⇌ CO2 [cytosol] | several | - | - | -
Glycogen transport via proton symport | H+ [extracellular space] + Glycogen [extracellular space] → Glycogen [cytosol] + H+ [cytosol] | several | - | - | -
calcium transport in/out via proton antiporter | Ca2+ [extracellular space] + H+ [cytosol] → Ca2+ [cytosol] + H+ [extracellular space] | several | 2.A.19.-.- | - | -
NMN permease (periplasm) | Nicotinamide ribonucleotide [extracellular space] → Nicotinamide ribonucleotide [cytosol] | several | - | - | -
Transport of 7,8-diaminononanoate, extracellular | 7-8-Diaminononanoate [cytosol] + H+ [cytosol] → H+ [extracellular space] + 7-8-Diaminononanoate [extracellular space] | several | - | - | -
Dephospho-CoA transporter | 2 H+ [extracellular space] + Dephospho-CoA [extracellular space] → 2 H+ [cytosol] + Dephospho-CoA [cytosol] | several | - | - | -
deoxyguanosine transport in via proton symport (periplasm) | H+ [extracellular space] + Deoxyguanosine [extracellular space] → H+ [cytosol] + Deoxyguanosine [cytosol] | several | - | - | -
L-lysine transport in via proton symport (periplasm) | L-Lysine [extracellular space] + H+ [extracellular space] → L-Lysine [cytosol] + H+ [cytosol] | several | - | - | -
NADP transporter | NADP [extracellular space] → NADP [cytosol] | several | - | - | -
Transport of 8-amino-7-oxononanoate, extracellular | H+ [extracellular space] + 8-Amino-7-oxononanoate [extracellular space] → H+ [cytosol] + 8-Amino-7-oxononanoate [cytosol] | several | - | - | -
Hypoxanthine ion-coupled transport | H+ [extracellular space] + HYXN [extracellular space] → H+ [cytosol] + HYXN [cytosol] | several | - | - | -
folate transport via proton simport | H+ [extracellular space] + Folate [extracellular space] → H+ [cytosol] + Folate [cytosol] | several | - | - | -
1,2 diacylglycerol transport via flipping (periplasm to cytoplasm, n-C18:0) | 1,2-Diacyl-sn-glycerol dioctadecanoyl [extracellular space] → 1,2-Diacyl-sn-glycerol dioctadecanoyl [cytosol] | several | - | - | -
Reduced glutathione via ABC system (periplasm) | H2O [cytosol] + ATP [cytosol] + GSH [extracellular space] → ADP [cytosol] + Phosphate [cytosol] + GSH [cytosol] + H+ [cytosol] | several | 7.4.2.i | - | -
TRANS-RXNBWI-115525 | H+ [cytosol] + fe3 [extracellular space] → H+ [extracellular space] + fe3 [cytosol] | several | - | - | -
Copper transport via ABC system | Cu2+ [extracellular space] + H2O [cytosol] + ATP [cytosol] → Cu2+ [cytosol] + ADP [cytosol] + Phosphate [cytosol] + H+ [cytosol] | several | - | WP_143117396.1 or WP_074777276.1 or WP_240480623.1 | -
Copper-transporting ATPase | H2O [cytosol] + ATP [cytosol] + Cu2+ [cytosol] → ADP [cytosol] + Phosphate [cytosol] + Cu2+ [extracellular space] + H+ [cytosol] | several | 3.6.3.-, 3.6.3.4, 3.A.3.-.- | WP_143117396.1 or WP_074777276.1 or WP_240480623.1 | -
chloride (Cl-1) transport via diffusion (extracellular to periplasm) | Cl- [cytosol] ⇌ Cl- [extracellular space] | several | - | WP_169815813.1 or WP_169815813.1 | -
Chloride/proton antiport | H+ [cytosol] + 2 Cl- [extracellular space] → H+ [extracellular space] + 2 Cl- [cytosol] | several | - | - | -
magnesium transport in/out via permease (no H+) | Mg [cytosol] ⇌ Mg [extracellular space] | several | 1.A.35.-.- | WP_066660124.1 | -
Mg2+-importing ATPase | H2O [cytosol] + ATP [cytosol] + Mg [extracellular space] → ADP [cytosol] + Phosphate [cytosol] + H+ [cytosol] + Mg [cytosol] | several | 3.6.3.2, 7.2.2.m | - | -
magnesium (Mg+2) transport in/out via proton antiport (periplasm) | 2 H+ [cytosol] + Mg [extracellular space] → 2 H+ [extracellular space] + Mg [cytosol] | several | - | - | -
cytochrome-aa oxidase (2 protons translocated) | cytochrome-aa-red [cytosol] + 0.5 O2 [cytosol] + 4 H+ [cytosol] → cytochrome-aa-ox [cytosol] + H2O [cytosol] + 2 H+ [extracellular space] | several | - | - | -
cytochrome-aa reductase (menaquinol: 2 protons) | Menaquinol 8 [cytosol] + cytochrome-aa-ox [cytosol] → 2 H+ [extracellular space] + Menaquinone 8 [cytosol] + cytochrome-aa-red [cytosol] | several | - | - | -

Subsystem: Transport